AGORA2 Parabacteroides sp ASF519: NAD metabolism
Organism: Parabacteroides sp ASF519
14 reactions and 9 genes.
Reactions are grouped by the subsystem they have in other AGORA2 strains.

reaction | equation | compartment | EC | gene rule | PMID
ASPO1: L-aspartate oxidase | L-aspartate + H2O + O2 -> Hydrogen peroxide + Ammonium + Oxaloacetate | cytoplasm | 1.4.3.16 | C825_RS09255 | -
ASPO5: L-aspartate oxidase | L-aspartate + Fumarate -> H+ + Iminoaspartate + Succinate | cytoplasm | 1.4.3.16 | - | -
QULNS: quinolinate synthase | Dihydroxyacetone phosphate + Iminoaspartate -> 2 H2O + phosphate + quinolinate(2-) | cytoplasm | 4.1.99.- | C825_RS09450 | -
NNDPR: Nicotinate-Nucleotide Diphosphorylase (Carboxylating) | 2 H+ + 5-Phospho-alpha-D-ribose 1-diphosphate + quinolinate(2-) -> CO2 + Nicotinate D-ribonucleotide + Diphosphate | cytoplasm | 2.4.2.19 | C825_RS15880 | -
NNATr: Nicotinate-Nucleotide Adenylyltransferase | ATP + H+ + Nicotinate D-ribonucleotide -> Deamino-NAD+ + Diphosphate | cytoplasm | 2.7.7.1, 2.7.7.18 | C825_RS02020 | -
NADS1: NAD synthase (nh3) | ATP + Deamino-NAD+ + Ammonium -> AMP + H+ + NAD+ + Diphosphate | cytoplasm | 6.3.1.5, 6.3.5.1 | C825_RS19475 | -
NADS2: NAD Synthase (Glutamine-Hydrolysing) | ATP + Deamino-NAD+ + L-glutamine + H2O -> AMP + L-glutamate + H+ + NAD+ + Diphosphate | cytoplasm | 6.3.5.1 | C825_RS19475 | -
NNDMBRT: Nicotinate-nucleotide dimethylbenzimidazole phosphoribosyltransferase | 5,6-Dimethylbenzimidazole + Nicotinate D-ribonucleotide -> N1-(5-Phospho-alpha-D-ribosyl)-5,6-dimethylbenzimidazole + H+ + Nicotinate | cytoplasm | 2.4.2.21 | C825_RS04905 | -
NP1_r: nucleotide phosphatase | H+ + Nicotinate + alpha-D-Ribose 1-phosphate <-> Nicotinate D-ribonucleoside + phosphate | cytoplasm | 2.4.2.1 | C825_RS03905 or C825_RS25385 | -
NICRNS: Nicotinate D-Ribonucleoside Kinase | ATP + Nicotinate D-ribonucleoside -> ADP + H+ + Nicotinate D-ribonucleotide | cytoplasm | 2.7.1.173 | - | -
ASPO6: L-aspartate oxidase | L-aspartate + O2 -> Hydrogen peroxide + H+ + Iminoaspartate | cytoplasm | 1.4.3.16 | C825_RS09255 | -
NADK: NAD Kinase | ATP + NAD+ -> ADP + H+ + NADP+ | cytoplasm | 2.7.1.23 | C825_RS18615 | -
NADK2: NAD kinase (dTTP) | dTTP + NAD+ -> dTDP + H+ + NADP+ | cytoplasm | 2.7.1.23 | C825_RS18615 | -
PNP: Purine-Nucleoside Phosphorylase | phosphate + N-Ribosylnicotinamide <-> H+ + Nicotinamide + alpha-D-Ribose 1-phosphate | cytoplasm | 2.4.2.-, 2.4.2.1 | C825_RS03905 or C825_RS25385 | -

Genes: C825_RS09255, C825_RS18615, C825_RS19475, C825_RS02020, C825_RS04905, C825_RS15880, C825_RS03905, C825_RS25385, C825_RS09450